HT29_Zielinski_2017_core (PhysiCelldFBA/dfba_sbml_models): Nucleotide Salvage Pathway
Organism: Homo sapiens
17 reactions and 14 genes.
The model file names no subsystems; reactions are grouped by the subsystem or pathway that their identifiers have in BiGG, VMH, KEGG or MetaCyc, so a group may be only a fragment of its pathway.

- AMP + ATP ⇌ 2 ADP in the cytosol. adenylate kinase (EC 2.7.4.3), encoded by AK1 or AK5 or AK5 or AK7.
- AMP + GTP ⇌ ADP + GDP in the cytosol. adentylate kinase (GTP) (EC 2.7.4.10, 2.7.4.4), encoded by AK5 or AK5.
- ATP + GMP ⇌ ADP + GDP in the cytosol. guanylate kinase (GMP:ATP) (EC 2.7.4.8), encoded by GUK1.
- ATP + GDP ⇌ ADP + GTP in the cytosol. nucleoside-diphosphate kinase (ATP:GDP) (EC 2.7.4.6), encoded by (NME1 and NME2) or (NME1 and NME2) or NME3 or NME7 or NME6 or NME7.
- ATP + UDP ⇌ ADP + UTP in the cytosol. nucleoside-diphosphate kinase (ATP:UDP) (EC 2.7.4.6), encoded by (NME1 and NME2) or (NME1 and NME2) or NME3 or NME6 or NME7 or NME7.
- ATP + CDP ⇌ ADP + CTP in the cytosol. nucleoside-diphosphate kinase (ATP:CDP) (EC 2.7.4.6), encoded by (NME1 and NME2) or (NME1 and NME2) or NME3 or NME6 or NME7 or NME7.
- ADP + Reduced thioredoxin → dADP + H2O + Oxidized thioredoxin in the cytosol. ribonucleoside-diphosphate reductase (ADP) (EC 1.17.4.1), encoded by RRM1 and RRM2.
- ATP + dADP ⇌ ADP + dATP in the cytosol. nucleoside-diphosphate kinase (ATP:dADP) (EC 2.7.4.6), encoded by (NME1 and NME2) or (NME1 and NME2) or NME3 or NME6 or NME7 or NME7.
- GDP + Reduced thioredoxin → dGDP + H2O + Oxidized thioredoxin in the cytosol. ribonucleoside-diphosphate reductase (GDP) (EC 1.17.4.1), encoded by RRM1 and RRM2.
- ATP + dGDP ⇌ ADP + dGTP in the cytosol. nucleoside-diphosphate kinase (ATP:dGDP) (EC 2.7.4.6), encoded by (NME1 and NME2) or (NME1 and NME2) or NME3 or NME6 or NME7 or NME7.
- CDP + Reduced thioredoxin → dCDP + H2O + Oxidized thioredoxin in the cytosol. ribonucleoside-diphosphate reductase (CDP) (EC 1.17.4.1), encoded by RRM1 and RRM2.
- ATP + dCDP ⇌ ADP + dCTP in the cytosol. nucleoside-diphosphate kinase (ATP:dCDP) (EC 2.7.4.6), encoded by (NME1 and NME2) or (NME1 and NME2) or NME3 or NME6 or NME7 or NME7.
- Reduced thioredoxin + UDP → dUDP + H2O + Oxidized thioredoxin in the cytosol. ribonucleoside-diphosphate reductase (UDP) (EC 1.17.4.1), encoded by RRM1 and RRM2.
- dUMP + 5,10-Methylenetetrahydrofolate → 7,8-Dihydrofolate + dTMP in the cytosol. thymidylate synthase (EC 2.1.1.45), encoded by TYMS.
- ATP + dTMP ⇌ ADP + dTDP in the cytosol. dTMP kinase (EC 2.7.4.12, 2.7.4.13, 2.7.4.9), encoded by DTYMK.
- ATP + dTDP ⇌ ADP + dTTP in the cytosol. nucleoside-diphosphate kinase (ATP:dTDP) (EC 2.7.4.6), encoded by (NME1 and NME2) or (NME1 and NME2) or NME3 or NME6 or NME7 or NME7.
- ATP + UMP ⇌ ADP + UDP in the cytosol. UMP kinase (EC 2.7.4.14, 2.7.4.22, 2.7.4.4), encoded by CMPK1.